MetaCyc:sucrose biosynthesis II in an organism or community that the file does not name
Subsystem of Model Exported from COBRA Toolbox (emilpaulitz/PCM), a genome-scale metabolic model of an organism or community that the file does not name. It holds 6 reactions and 3 genes.

1. alpha-D-Glucose 6-phosphate ketol-isomerase (R02740), EC 5.3.1.9
   alpha-D-Glucose 6-phosphate <-> D-Fructose 6-phosphate  (chloroplast)
   Genes: ATTanz_1_4G31590
   Rhea 11816, 11817; KEGG R02740; MetaNetX MNXR197739

2. UDP-glucose:D-fructose-6-phosphate 2-alpha-D-glucosyltransferase (R00766), EC 2.4.1.14
   UDP-Glucose + D-Fructose 6-phosphate -> Uridine diphosphate + H+, proton + Sucrose 6'-phosphate  (chloroplast)
   Rhea 22172, 22173; KEGG R00766; MetaNetX MNXR152236
   Note: Evidence and GPR from Uniprot or BRENDA

3. alpha-D-glucose 1,6-phosphomutase (R08639), EC 5.4.2.2
   2 H+, proton + Glucose 1-phosphate <-> D-Glucose 6-phosphate  (chloroplast)
   Genes: ATTanz_1_5G51580
   KEGG R08639; MetaNetX MNXR145962

4. UDPG pyrophosphorylase (UGPase_h), EC 2.7.7.9
   Uridine triphosphate + H+, proton + Glucose 1-phosphate <-> Diphosphate, Pyrophosphate + UDP-Glucose  (chloroplast)
   Genes: ATTanz_1_3G51620
   Rhea 19889, 19890; KEGG R00289; MetaNetX MNXR152166

5. sucrose-6F-phosphate phosphohydrolase (R00805), EC 3.1.3.24
   H2O, water + Sucrose 6'-phosphate -> Orthophosphate + 2 H+, proton + Sucrose  (chloroplast)
   Rhea 19289, 19290; KEGG R00805; MetaNetX MNXR146446
   Note: Evidence and GPR from Uniprot or BRENDA

6. Phosphoglucomutase (PGM_h), EC 5.4.2.2
   beta-D-glucose 6-phosphate <-> Glucose 1-phosphate  (chloroplast)
   Genes: ATTanz_1_5G51580
   KEGG R08639; MetaNetX MNXR145962